Folate Biosynthesis (SMP0428335)

Organism: Porphyromonas somerae DSM 23386
Category: Metabolite Pathway / Metabolic
Propagated by homology from SMP0000925

Summary:
The biosynthesis of folic acid begins as a product of purine nucleotides de novo biosynthesis pathway. Purine nucleotides are involved in a reaction with water through a GTP cyclohydrolase 1 protein complex, resulting in a hydrogen ion, formic acid and 7,8-dihydroneopterin 3-triphosphate. The latter compound is dephosphorylated through a dihydroneopterin triphosphate pyrophosphohydrolase resulting in the release of a pyrophosphate, hydrogen ion and 7,8-dihydroneopterin 3-phosphate. The latter product reacts with water spontaneously resulting in the release of a phosphate and a 7,8 -dihydroneopterin. 7,8 -dihydroneopterin reacts with a dihydroneopterin aldolase, releasing a glycoaldehyde and 6-hydroxymethyl-7,9-dihydropterin. Continuing, 6-hydroxymethyl-7,9-dihydropterin is phosphorylated with a ATP-driven 6-hydroxymethyl-7,8-dihydropterin pyrophosphokinase resulting in a (2-amino-4-hydroxy-7,8-dihydropteridin-6-yl)methyl diphosphate. Chorismate is metabolized by reacting with L-glutamine through a 4-amino-4-deoxychorismate synthase resulting in L-glutamic acid and 4-amino-4-deoxychorismate. The latter product is then catalyzed via an aminodeoxychorismate lyase resulting in pyruvic acid, hydrogen ion and p-aminobenzoic acid. (2-amino-4-hydroxy-7,8-dihydropteridin-6-yl)methyl diphosphate and p-aminobenzoic acid react with the help of a dihydropteroate synthase resulting in pyrophosphate and 7,8-dihydropteroic acid. This compound then reacts with L-glutamic acid through an ATP driven bifunctional folylpolyglutamate synthease / dihydrofolate synthease resulting in a 7,8-dihydrofolate monoglutamate. 7,8-dihydrofolate monoglutamate is then reduced via a NADPH mediated dihydrofolate reductase resulting in a tetrahydrofate which will continue and become a metabolite of the folate pathway